Streptococcus_vestibularis (ChildrenGutMicrobialGEMs): Reactions with no subsystem (part 3 of 3)
Organism: Streptococcus vestibularis
427 reactions.

- H2O + Phosphatidylglycerophosphate dioctadec-11-enoyl => H+ + Phosphate + Phosphatidylglycerol dioctadec-11-enoyl in the cytosol. phosphatidylglycerol phosphate phosphatase (n-C18:1) (EC 3.1.3.27), no gene assigned.
- Glycerol-3-phosphate + Octadecenoyl-ACP => ACP + 1-octadec-11-enoyl-sn-glycerol 3-phosphate in the cytosol. glycerol-3-phosphate acyltransferase (C18:1) (EC 2.3.1.15), no gene assigned.
- 1-octadec-11-enoyl-sn-glycerol 3-phosphate + Octadecenoyl-ACP => ACP + 1,2-dioctadec-11-enoyl-sn-glycerol 3-phosphate in the cytosol. 1-octadec-7-enoyl-sn-glycerol 3-phosphate O-acyltransferase (n-C18:1) (EC 2.3.1.51), no gene assigned.
- ATP [cytosol] + H2O [cytosol] + Ala-Gln [extracellular] => H+ [cytosol] + ADP [cytosol] + Phosphate [cytosol] + Ala-Gln [cytosol]. Dipeptide transport via ABC system (ala-gln) (EC 3.6.3.23), no gene assigned.
- ATP [cytosol] + H2O [cytosol] + L-Isoleucine [extracellular] => H+ [cytosol] + ADP [cytosol] + Phosphate [cytosol] + L-Isoleucine [cytosol]. L-Isoleucine-ABC transport (EC 3.6.3.22), no gene assigned.
- H+ [extracellular] + L-Isoleucine [extracellular] <=> H+ [cytosol] + L-Isoleucine [cytosol]. Branched chain amino acid:H+ symporter (Isoleucine), no gene assigned.
- Phosphate [extracellular] + 3 Na+ [extracellular] <=> Phosphate [cytosol] + 3 Na+ [cytosol]. PIt8 (EC 2.A.58.-.-), no gene assigned.
- ATP [cytosol] + H2O [cytosol] + D-Glucose [extracellular] => H+ [cytosol] + ADP [cytosol] + Phosphate [cytosol] + D-Glucose [cytosol]. D-Glucose-ABC transport (EC 7.5.2.-), no gene assigned.
- ATP [cytosol] + H2O [cytosol] + L-Arabinose [extracellular] => H+ [cytosol] + ADP [cytosol] + Phosphate [cytosol] + L-Arabinose [cytosol]. L-Arabinose-ABC transport, no gene assigned.
- ATP [cytosol] + H2O [cytosol] + BET [extracellular] => H+ [cytosol] + ADP [cytosol] + Phosphate [cytosol] + BET [cytosol]. Betaine-ABC transport (EC 3.A.1.12.-), no gene assigned.
- H2O + ADPribose => AMP + ribose-5-phosphate in the cytosol. ADPribose ribophosphohydrolase (EC 3.6.1.-), no gene assigned.
- H2O + Brachiose => 2 D-Glucose in the cytosol. Isomaltose 6-alpha-D-glucanohydrolase (EC 3.2.1.10), no gene assigned.
- ATP [cytosol] + H2O [cytosol] + L-Leucine [extracellular] => H+ [cytosol] + ADP [cytosol] + Phosphate [cytosol] + L-Leucine [cytosol]. L-Leucine-ABC transport (EC 3.6.3.22), no gene assigned.
- Glycerol-3-phosphate + Myristoyl-ACP => ACP + 1-tetradecanoyl-sn-glycerol 3-phosphate in the cytosol. glycerol-3-phosphate acyltransferase (C14:0) (EC 2.3.1.15), no gene assigned.
- 24 ATP + 24 D-Alanine + Isopentadecanoyllipoteichoic acid (n=24), linked, unsubstituted => 24 PPi + 24 AMP + Isopentadecanoyllipoteichoic acid (n=24), linked, D-alanine substituted in the cytosol. isopentadecanoyl-lipoteichoic acid synthesis (n=24), unlinked, D-alanine substituted, no gene assigned.
- ADP [cytosol] + Phosphate [cytosol] + 4 H+ [extracellular] <=> 3 H+ [cytosol] + ATP [cytosol] + H2O [cytosol]. ATP synthase (four protons for one ATP) (EC 3.6.3.14), no gene assigned.
- ATP + Sedoheptulose7-phosphate <=> ADP + Sedoheptulose 1,7-bisphosphate in the cytosol. ATP:Sedoheptulose 7-phosphate 1-phosphotransferase (EC 2.7.1.11), no gene assigned.
- L-Lactate + Ubiquinone-8 => Pyruvate + Ubiquinol-8 in the cytosol. L-Lactate dehydrogenase (ubiquinone) (EC 1.1.2.3), no gene assigned.
- ATP [cytosol] + H2O [cytosol] + Fe2+ [extracellular] => H+ [cytosol] + ADP [cytosol] + Phosphate [cytosol] + Fe2+ [cytosol]. iron (II) transport via ABC system, no gene assigned.
- 24 ATP + 24 D-Alanine + Palmitoyllipoteichoic acid (n=24), linked, unsubstituted => 24 PPi + 24 AMP + Palmitoyllipoteichoic acid (n=24), linked, D-alanine substituted in the cytosol. palmitoyl-lipoteichoic acid synthesis (n=24), unlinked, D-alanine substituted, no gene assigned.
- H+ + Malonyl-acyl-carrierprotein- + 4-methyl-pentanoyl-ACP => ACP + CO2 + 6-methyl-3-oxo-heptanoyl-ACP in the cytosol. 4-methyl-pentanoyl-ACP:malonyl-[acyl-carrier-protein] C-acyltransferase (decarboxylating) (EC 2.3.1.0), no gene assigned.
- H+ + NADPH + 6-methyl-3-oxo-heptanoyl-ACP <=> NADP + 6-methyl-3-hydroxy-heptanoyl-ACP in the cytosol. 6-methyl-3-oxo-heptanoyl-ACP:NADP+ oxidoreductase (EC 1.1.1.0), no gene assigned.
- Cl- [extracellular] <=> Cl- [cytosol]. chlorideion transport out via diffusion, no gene assigned.
- ATP [cytosol] + H2O [cytosol] + BIOT [extracellular] => H+ [cytosol] + ADP [cytosol] + Phosphate [cytosol] + BIOT [cytosol]. Biotin ABC transporter, no gene assigned.
- H+ + NADH + Ubiquinone-8 => NAD + Ubiquinol-8 in the cytosol. NADH dehydrogenase (ubiquinone-8 ) (EC 1.6.5.3), no gene assigned.
- ATP [cytosol] + H2O [cytosol] + gly-glu-L [extracellular] => H+ [cytosol] + ADP [cytosol] + Phosphate [cytosol] + gly-glu-L [cytosol]. Dipeptide transport via ABC system (gly-glu), no gene assigned.
- H+ [extracellular] + Mn2+ [extracellular] => H+ [cytosol] + Mn2+ [cytosol]. manganese transport in via proton symport (EC 2.A.55.-.-), no gene assigned.
- H+ + NADH + H2O2 => NAD + 2 H2O in the cytosol. NADH:hydrogen-peroxide oxidoreductase (EC 1.11.1.1), no gene assigned.
- ATP + 1,2-Diacyl-sn-glycerol ditetradec-7-enoyl <=> ADP + 1,2-ditetradec-7-enoyl-sn-glycerol 3-phosphate in the cytosol. diacylglycerol kinase (n-C14:1) (EC 2.7.1.107), no gene assigned.
- CTP + 1,2-ditetradec-7-enoyl-sn-glycerol 3-phosphate <=> PPi + CDP-1,2-ditetradec-7-enoylglycerol in the cytosol. CDP-diacylglycerol synthetase (n-C14:1) (EC 2.7.7.41), no gene assigned.
- Glycerol-3-phosphate + CDP-1,2-ditetradec-7-enoylglycerol <=> CMP + Phosphatidylglycerophosphate ditetradec-7-enoyl in the cytosol. Phosphatidylglycerol synthase (n-C14:1) (EC 2.7.8.5), no gene assigned.
- H2O + Phosphatidylglycerophosphate ditetradec-7-enoyl => H+ + Phosphate + Phosphatidylglycerol ditetradec-7-enoyl in the cytosol. phosphatidylglycerol phosphate phosphatase (n-C14:1) (EC 3.1.3.27), no gene assigned.
- dATP + GMP <=> GDP + dADP in the cytosol. guanylate kinase (GMP:dATP) (EC 2.7.4.8), no gene assigned.
- 24 UDP-N-acetylglucosamine + Palmitoyllipoteichoic acid (n=24), linked, unsubstituted <=> 24 UDP + Palmitoyllipoteichoic acid (n=24), linked, N-acetyl-D-glucosamine in the cytosol. palmitoyl-lipoteichoic acid synthesis (n=24), linked, N-acetylglucosamine substituted (EC 2.7.8.-), no gene assigned.
- H+ + Malonyl-acyl-carrierprotein- + 12-methyl-tridecanoyl-ACP => ACP + CO2 + 14-methyl-3-oxo-pentadecanoyl-ACP in the cytosol. 12-methyl-tridecanoyl-ACP:malonyl-[acyl-carrier-protein] C-acyltransferase (decarboxylating) (EC 2.3.1.0), no gene assigned.
- H+ + NADPH + 14-methyl-3-oxo-pentadecanoyl-ACP <=> NADP + 14-methyl-3-hydroxy-pentadecanoyl-ACP in the cytosol. 14-methyl-3-oxo-pentadecanoyl-ACP:NADP+ oxidoreductase (EC 1.1.1.0), no gene assigned.
- H+ + AMP + Triphosphate <=> PPi + ADP in the cytosol. adenylate kinase (Inorganic triphosphate) (EC 2.7.4.3), no gene assigned.
- K+ [extracellular] <=> K+ [cytosol]. Potassium uptake (EC 1.A.1.-.-), no gene assigned.
- H+ + H2CO3 <=> H2O + CO2 in the cytosol. Carbonic acid hydro-lyase (EC 4.2.1.1), no gene assigned.
- ATP [cytosol] + H2O [cytosol] + Gly-Gln [extracellular] => H+ [cytosol] + ADP [cytosol] + Phosphate [cytosol] + Gly-Gln [cytosol]. Dipeptide transport via ABC system (gly-gln) (EC 3.6.3.23), no gene assigned.
- 24 UDP-N-acetylglucosamine + Isotetradecanoyllipoteichoic acid (n=24), linked, unsubstituted <=> 24 UDP + Isotetradecanoyllipoteichoic acid (n=24), linked, N-acetyl-D-glucosamine in the cytosol. isotetradecanoyl-lipoteichoic acid synthesis (n=24), linked, N-acetylglucosamine substituted (EC 2.7.8.-), no gene assigned.
- ATP [cytosol] + H2O [cytosol] + gly-asn-L [extracellular] => H+ [cytosol] + ADP [cytosol] + Phosphate [cytosol] + gly-asn-L [cytosol]. Dipeptide transport via ABC system (gly-asn) (EC 3.A.1.5.-), no gene assigned.
- ATP [cytosol] + H2O [cytosol] + Cd2+ [cytosol] => H+ [cytosol] + ADP [cytosol] + Phosphate [cytosol] + Cd2+ [extracellular]. cadmium transport out via ABC system (EC 3.6.3.3), no gene assigned.
- H+ [extracellular] + K+ [extracellular] + Cd2+ [cytosol] <=> H+ [cytosol] + K+ [cytosol] + Cd2+ [extracellular]. cadminum transport out via antiport, no gene assigned.
- ATP [cytosol] + H2O [cytosol] + Amylotriose [extracellular] => H+ [cytosol] + ADP [cytosol] + Phosphate [cytosol] + Amylotriose [cytosol]. Maltotriose transport via ABC system (EC 3.6.3.18), no gene assigned.
- S-Dihydroorotate + Ubiquinone-8 => Orotate + Ubiquinol-8 in the cytosol. dihydoorotic acid dehydrogenase (quinone8) (EC 1.3.3.1), no gene assigned.
- fe3 [extracellular] => fe3 [cytosol]. FE3t4, no gene assigned.
- ATP [cytosol] + H2O [cytosol] + L-Methionine S-oxide [extracellular] => H+ [cytosol] + ADP [cytosol] + Phosphate [cytosol] + L-Methionine S-oxide [cytosol]. L-methionine S-oxide transport via ABC system, no gene assigned.
- Glycerol-3-phosphate + Tetradecenoyl-ACP => ACP + 1-tetradec-7-enoyl-sn-glycerol 3-phosphate in the cytosol. glycerol-3-phosphate acyltransferase (C14:1) (EC 2.3.1.15), no gene assigned.
- Tetradecenoyl-ACP + 1-tetradec-7-enoyl-sn-glycerol 3-phosphate => ACP + 1,2-ditetradec-7-enoyl-sn-glycerol 3-phosphate in the cytosol. 1-tetradec-7-enoyl-sn-glycerol 3-phosphate O-acyltransferase (n-C14:1) (EC 2.3.1.51), no gene assigned.
- Glycerol-3-phosphate + Dodecanoyl-ACP => ACP + 1-dodecanoyl-sn-glycerol 3-phosphate in the cytosol. glycerol-3-phosphate acyltransferase (C12:0) (EC 2.3.1.15), no gene assigned.
- 1-dodecanoyl-sn-glycerol 3-phosphate + Dodecanoyl-ACP => ACP + 1,2-didodecanoyl-sn-glycerol 3-phosphate in the cytosol. 1-tetradecanoyl-sn-glycerol 3-phosphate O-acyltransferase (n-C12:0) (EC 2.3.1.51), no gene assigned.
- ATP [cytosol] + H2O [cytosol] + Hg2+ [cytosol] => H+ [cytosol] + ADP [cytosol] + Phosphate [cytosol] + Hg2+ [extracellular]. Mercury (Hg+2) ABC transporter, no gene assigned.
- H+ [extracellular] + Sulfate [extracellular] <=> H+ [cytosol] + Sulfate [cytosol]. sulfate transport in via proton symport (EC 2.A.53.-.-), encoded by unknown gene.
- H+ + Malonyl-acyl-carrierprotein- + 10-methyl-undecanoyl-ACP => ACP + CO2 + 12-methyl-3-oxo-tridecanoyl-ACP in the cytosol. 10-methyl-undecanoyl-ACP:malonyl-[acyl-carrier-protein] C-acyltransferase (decarboxylating) (EC 2.3.1.0), no gene assigned.
- H+ + NADPH + 12-methyl-3-oxo-tridecanoyl-ACP <=> NADP + 12-methyl-3-hydroxy-tridecanoyl-ACP in the cytosol. 12-methyl-3-oxo-tridecanoyl-ACP:NADP+ oxidoreductase (EC 1.1.1.0), no gene assigned.
- ATP + NH3 + Undecaprenyl-diphospho-N-acetylmuramoyl-(N-acetylglucosamine)-L-alanyl-D-glutamyl-L-lysyl-D-alanyl-D-alanine => H+ + ADP + Phosphate + Undecaprenyl-diphospho-N-acetylmuramoyl-(N-acetylglucosamine)-L-alanyl-D-glutaminyl-L-lysyl-D-alanyl-D-alanine in the cytosol. Undecaprenyl-diphospho-N-acetylmuramoyl-(N-acetylglucosamine)- (EC 6.3.1.2), no gene assigned.
- ATP [cytosol] + H2O [cytosol] + L-alanylglycine [extracellular] => H+ [cytosol] + ADP [cytosol] + Phosphate [cytosol] + L-alanylglycine [cytosol]. Dipeptide transport via ABC system (ala-gly) (EC 3.6.3.23), no gene assigned.
- H+ [cytosol] + Na+ [extracellular] <=> H+ [extracellular] + Na+ [cytosol]. Proton sodium antiport, no gene assigned.
- ATP [cytosol] + H2O [cytosol] + Gly-Met [extracellular] => H+ [cytosol] + ADP [cytosol] + Phosphate [cytosol] + Gly-Met [cytosol]. Dipeptide transport via ABC system (gly-met) (EC 3.6.3.23), no gene assigned.
- H+ [extracellular] + Uracil [extracellular] <=> H+ [cytosol] + Uracil [cytosol]. Uracil ion-coupled transport (EC 2.A.40.-.-), no gene assigned.
- 24 ATP + 24 D-Alanine + Myristoyllipoteichoic acid (n=24), linked, unsubstituted => 24 PPi + 2 H+ + 24 AMP + Myristoyllipoteichoic acid (n=24), linked, D-alanine substituted in the cytosol. myristoyl-lipoteichoic acid synthesis (n=24), unlinked, D-alanine substituted, no gene assigned.
- 24 UDP-N-acetylglucosamine + Anteisopentadecanoyllipoteichoic acid (n=24), linked, unsubstituted <=> 24 UDP + Anteisopentadecanoyllipoteichoic acid (n=24), linked, N-acetyl-D-glucosamine in the cytosol. anteisopentadecanoyl-lipoteichoic acid synthesis (n=24), linked, N-acetylglucosamine substituted (EC 2.7.8.-), no gene assigned.
- ATP [cytosol] + H2O [cytosol] + Pb [cytosol] => H+ [cytosol] + ADP [cytosol] + Phosphate [cytosol] + Pb [extracellular]. Lead (Pb+2) ABC transporter, no gene assigned.
- Co2+ [cytosol] <=> Co2+ [extracellular]. cobalt transport in/out via permease (no H+), no gene assigned.
- Glycerol-3-phosphate + Hexadecenoyl-ACP => ACP + 1-hexadec-9-enoyl-sn-glycerol 3-phosphate in the cytosol. glycerol-3-phosphate acyltransferase (C16:1) (EC 2.3.1.15), no gene assigned.
- Hexadecenoyl-ACP + 1-hexadec-9-enoyl-sn-glycerol 3-phosphate => ACP + 1,2-dihexadec-9-enoyl-sn-glycerol 3-phosphate in the cytosol. 1-hexadec-7-enoyl-sn-glycerol 3-phosphate O-acyltransferase (n-C16:1) (EC 2.3.1.51), no gene assigned.
- H2O + Acetamide => Acetate + NH3 in the cytosol. Acetamide amidohydrolase (EC 3.5.1.4), no gene assigned.
- ATP [cytosol] + H2O [cytosol] + Maltose [extracellular] => H+ [cytosol] + ADP [cytosol] + Phosphate [cytosol] + Maltose [cytosol]. Maltose-ABC transport (EC 3.6.3.18, 3.6.3.19, 3.A.1.1.-), no gene assigned.
- ATP [cytosol] + H2O [cytosol] + Gly-Phe [extracellular] => ADP [cytosol] + Phosphate [cytosol] + Gly-Phe [cytosol]. Gly-Phe ABC transporters (EC 3.A.1.5.-), no gene assigned.
- Isopentenyldiphosphate + Farnesyldiphosphate => PPi + trans,trans,cis-Geranylgeranyl diphosphate in the cytosol. Farnesyl diphosphate:Isopentenyl diphosphate farnesyl transferase (EC 2.5.1.-), no gene assigned.
- Urea [extracellular] <=> Urea [cytosol]. Urea transport via facilitate diffusion, no gene assigned.
- ATP [cytosol] + H2O [cytosol] + Putrescine [extracellular] => H+ [cytosol] + ADP [cytosol] + Phosphate [cytosol] + Putrescine [cytosol]. Putrescine-ABC transport (EC 3.6.3.31), no gene assigned.
- ATP [cytosol] + H2O [cytosol] + ala-L-Thr-L [extracellular] => H+ [cytosol] + ADP [cytosol] + ala-L-Thr-L [cytosol] + Phosphate [cytosol]. Dipeptide transport via ABC system (ala-thr) (EC 3.A.1.5.-), no gene assigned.
- ATP [cytosol] + H2O [cytosol] + D-Methionine [extracellular] => H+ [cytosol] + ADP [cytosol] + Phosphate [cytosol] + D-Methionine [cytosol]. D-Methionine-ABC transport (EC 7.4.2.j), no gene assigned.
- H+ + 24 ATP + 24 D-Alanine + Anteisopentadecanoyllipoteichoic acid (n=24), linked, unsubstituted => 24 PPi + 24 AMP + Anteisopentadecanoyllipoteichoic acid (n=24), linked, D-alanine substituted in the cytosol. anteisopentadecanoyl-lipoteichoic acid synthesis (n=24), unlinked, D-alanine substituted, no gene assigned.
- ATP [cytosol] + H2O [cytosol] + gly-pro-L [extracellular] => H+ [cytosol] + ADP [cytosol] + Phosphate [cytosol] + gly-pro-L [cytosol]. Dipeptide transport via ABC system (gly-pro-L) (EC 3.A.1.5.-), no gene assigned.
- H2O + gly-pro-L => H+ + Glycine + L-Proline in the cytosol. aminopeptidase, no gene assigned.
- PPi + H2O => 2 H+ + 2 Phosphate in the cytosol. Pyrophosphate phosphohydrolase (EC 3.6.1.1), no gene assigned.
- 24 UDP-N-acetylglucosamine + Isopentadecanoyllipoteichoic acid (n=24), linked, unsubstituted <=> 24 UDP + Isopentadecanoyllipoteichoic acid (n=24), linked, N-acetyl-D-glucosamine in the cytosol. isopentadecanoyl-lipoteichoic acid synthesis (n=24), linked, N-acetylglucosamine substituted (EC 2.7.8.-), no gene assigned.
- 5 H2O + Dextrin => 6 D-Glucose in the cytosol. Maltodextrin glucosidase (dextrin), no gene assigned.
- H+ [extracellular] + Riboflavin [extracellular] <=> H+ [cytosol] + Riboflavin [cytosol]. riboflavin transport in/out via proton symport, no gene assigned.
- ATP [cytosol] + H2O [cytosol] + fe3 [extracellular] => H+ [cytosol] + ADP [cytosol] + Phosphate [cytosol] + fe3 [cytosol]. Fe3+-ABC transport (EC 3.6.3.30), encoded by unknown gene.
- H2O + 5-Hydroxyisourate => CO2 + (R)-Allantoin in the cytosol. rxn04132, encoded by unknown gene.
- H2O + 5-Hydroxyisourate => CO2 + Allantoin in the cytosol. rxn04133, encoded by unknown gene.
- H2O [cytosol] => H2O [extracellular]. H2Ot5, encoded by unknown gene.
- CO2 [extracellular] <=> CO2 [cytosol]. CO2 transport via diffusion, encoded by unknown gene.
- O2 [extracellular] <=> O2 [cytosol]. O2 transport via diffusion, encoded by unknown gene.
- H+ + L-2-Amino-acetoacetate => CO2 + Aminoacetone in the cytosol. L-2-amino-3-oxobutanoate decarboxylation (spontaneous), encoded by unknown gene.
- NH3 + H2O2 + Glycolaldehyde => H2O + O2 + Aminoethanol in the cytosol. Ethanolamine:oxygen oxidoreductase (deaminating) (EC 1.4.3.8), encoded by unknown gene.
- H+ + 2-Oxoglutarate + Isochorismate => CO2 + Pyruvate + SHCHC in the cytosol. isochorismate:2-oxoglutarate:cyclodienyltransferase(decarboxylating, (EC 2.5.1.64), encoded by unknown gene.
- H+ + 2 H2O + NADP + 2 Citrulline + 2 NO => 2 L-Arginine + NADPH + 3 O2 in the cytosol. L-Arginine,NADPH:oxygen oxidoreductase (nitric-oxide-forming) (EC 1.14.13.39), encoded by unknown gene.
- O2 + 2-Octaprenyl-6-methoxyphenol => H2O + 2-Octaprenyl-6-methoxy-1,4-benzoquinone in the cytosol. 2-octaprenyl-6-methoxyphenol hydroxylase, encoded by unknown gene.
- CoA + NAD + 3MOP => NADH + CO2 + 2-Methylbutyryl-CoA in the cytosol. (S)-3-methyl-2-oxopentanoate:NAD+ 2-oxidoreductase (EC 1.2.1.25), encoded by unknown gene.
- O2 + 2 2-Methylbutyryl-CoA => 2 H2O + 2 Tiglyl-CoA in the cytosol. (S)-2-methylbutanoyl-CoA:oxygen 2,3-oxidoreductase (EC 1.3.99.2), no gene assigned.
- H+ + NADH + NH3 + Hydroxypyruvate => NAD + H2O + L-Serine in the cytosol. L-serine:NAD+ oxidoreductase (deaminating) (EC 1.4.1.7), encoded by unknown gene.
- H+ [extracellular] + L-Phenylalanine [extracellular] => H+ [cytosol] + L-Phenylalanine [cytosol]. PHEt6 (EC 2.A.3.1.-), encoded by unknown gene.
- H+ [extracellular] + L-Histidine [extracellular] => H+ [cytosol] + L-Histidine [cytosol]. HISt2, encoded by unknown gene.
- Succinylbenzoyl-CoA => CoA + 1-4-Dihydroxy-2-naphthoate in the cytosol. O-Succinylbenzoyl-CoA 1,4-dihydroxy-2-naphthoate-lyase (EC 4.1.3.36), encoded by unknown gene.
- H2O + 30 UDP-N-acetyl-D-galactosamine + 30 UDP-glucose => 30 UMP + 30 UDP + tcam in the cytosol. TECA4S, encoded by unknown gene.
- H+ [extracellular] + L-Tyrosine [extracellular] => H+ [cytosol] + L-Tyrosine [cytosol]. TYRt6 (EC 2.A.3.1.-), encoded by unknown gene.
- CoA + NAD + 4MOP => NADH + CO2 + Isovaleryl-CoA in the cytosol. 4-Methyl-2-oxopentanoate:NAD+ oxidoreductase (EC 1.2.1.25), encoded by unknown gene.
- H+ [cytosol] + Ca2+ [extracellular] => H+ [extracellular] + Ca2+ [cytosol]. calcium transport in/out via proton antiporter (EC 2.A.19.-.-), encoded by unknown gene.
- H+ [extracellular] + Palmitate [extracellular] => H+ [cytosol] + Palmitate [cytosol]. Hexadecanoate transport via proton symport, encoded by unknown gene.
- 8 CoA + 6 H2O + 14 NADP + 7 CO2 + Palmitate => 20 H+ + Acetyl-CoA + 14 NADPH + 7 Malonyl-CoA in the cytosol. KAS8 (EC 2.3.1.41), encoded by unknown gene.
- O2 + 2 2-Octaprenylphenol => 2 2-Octaprenyl-6-hydroxyphenol in the cytosol. 2-octaprenylphenol hydroxylase, encoded by unknown gene.
- NADH + 2 O2 + 2 NO => H+ + NAD + 2 Nitrate in the cytosol. nitric oxide, NAD(P)H2:oxygen oxidoreductase (EC 1.14.12.17), encoded by unknown gene.
- H+ [extracellular] + L-Lysine [extracellular] => H+ [cytosol] + L-Lysine [cytosol]. L-lysine reversible transport via proton symport, encoded by unknown gene.
- NAD + H2O + AIR => 4 H+ + NADH + 2 Formate + 4-Amino-5-phosphomethyl-2-methylpyrimidine in the cytosol. 4-amino-2-methyl-5-phosphomethylpyrimidine synthetase, encoded by unknown gene.
- H+ [extracellular] + ocdca [extracellular] => H+ [cytosol] + ocdca [cytosol]. Octadecanoate transport via proton symport, encoded by unknown gene.
- H+ + ocdca + Glycerophosphoethanolamine => H2O + 2-Acyl-sn-glycero-3-phosphoethanolamine (n-C18:0) in the cytosol. Lysophospholipase L2 (2-acylglycerophosphoethanolamine, n-C18:0) (EC 3.1.1.5), encoded by unknown gene.
- H+ + ocdca + 2-Acyl-sn-glycero-3-phosphoethanolamine (n-C18:0) => H2O + phosphatidylethanolamine dioctadecanoyl in the cytosol. Phospholipase A1 (phosphatidylethanolamine, n-C18:0) (periplasm) (EC 3.1.1.32), encoded by unknown gene.
- H+ + ocdca + 2-octadecanoyl-sn-glycerol 3-phosphate => H2O + 1,2-dioctadecanoyl-sn-glycerol 3-phosphate in the cytosol. Phospholipase A1 (phosphatidate, n-C18:0) (periplasm) (EC 3.1.1.32), encoded by unknown gene.
- H+ + Glycerol-3-phosphate + ocdca => H2O + 2-octadecanoyl-sn-glycerol 3-phosphate in the cytosol. Lysophospholipase L2 (2-acylglycerophosphotidate, n-C18:0) (EC 3.1.1.5), encoded by unknown gene.
- H+ + ATP + CoA + ocdca => PPi + AMP + strcoa in the cytosol. fatty-acid--CoA ligase (octadecanoate) (EC 6.2.1.3), encoded by unknown gene.
- 1,2-Diisoheptadecanoyl-sn-glycerol + UDP-glucose => UDP + Monoglucosyl-1,2 diisoheptadecanoylglycerol in the cytosol. isoheptadecanoyl-UDP-glucosyltransferase (monoglucosyl), encoded by unknown gene.
- UDP-glucose + Monoglucosyl-1,2 diisoheptadecanoylglycerol => UDP + Diglucosyl-1,2 diisoheptadecanoylglycerol in the cytosol. isoheptadecanoyl-UDP-glucosyltransferase (diglucosyl), encoded by unknown gene.
- 24 CDPglycerol + Diglucosyl-1,2 diisoheptadecanoylglycerol => 24 CMP + Isoheptadecanoyllipoteichoic acid (n=24), linked, unsubstituted in the cytosol. isoheptadecanoyl-lipoteichoic acid synthesis (n=24), linked, unsubstituted (EC 2.7.8.12), encoded by unknown gene.
- 24 ATP + 24 D-Alanine + Isoheptadecanoyllipoteichoic acid (n=24), linked, unsubstituted => 24 PPi + 24 AMP + Isoheptadecanoyllipoteichoic acid (n=24), linked, D-alanine substituted in the cytosol. isoheptadecanoyl-lipoteichoic acid synthesis (n=24), unlinked, D-alanine substituted, no gene assigned.
- 24 UDP-N-acetylglucosamine + Isoheptadecanoyllipoteichoic acid (n=24), linked, unsubstituted <=> 24 UDP + Isoheptadecanoyllipoteichoic acid (n=24), linked, N-acetyl-D-glucosamine in the cytosol. isoheptadecanoyl-lipoteichoic acid synthesis (n=24), linked, N-acetylglucosamine substituted (EC 2.7.8.-), no gene assigned.
- Isoheptadecanoyllipoteichoic acid (n=24), linked, unsubstituted + 24 UDP-glucose => 24 UDP + Isoheptadecanoyllipoteichoic acid (n=24), linked, glucose substituted in the cytosol. isoheptadecanoyl-lipoteichoic acid synthesis (n=24), linked, glucose substituted (EC 2.4.1.52), encoded by unknown gene.
- UDP-glucose + 1,2-Dianteisoheptadecanoyl-sn-glycerol => UDP + Monoglucosyl-1,2 dianteisoheptadecanoylglycerol in the cytosol. anteisoheptadecanoyl-UDP-glucosyltransferase (monoglucosyl), encoded by unknown gene.
- UDP-glucose + Monoglucosyl-1,2 dianteisoheptadecanoylglycerol => UDP + Diglucosyl-1,2 dianteisoheptadecanoylglycerol in the cytosol. anteisoheptadecanoyl-UDP-glucosyltransferase (diglucosyl), encoded by unknown gene.
- 24 CDPglycerol + Diglucosyl-1,2 dianteisoheptadecanoylglycerol => 24 CMP + Anteisoheptadecanoyllipoteichoic acid (n=24), linked, unsubstituted in the cytosol. anteisoheptadecanoyl-lipoteichoic acid synthesis (n=24), linked, unsubstituted (EC 2.7.8.12), encoded by unknown gene.
- 24 ATP + 24 D-Alanine + Anteisoheptadecanoyllipoteichoic acid (n=24), linked, unsubstituted => 24 PPi + 24 AMP + Anteisoheptadecanoyllipoteichoic acid (n=24), linked, D-alanine substituted in the cytosol. anteisoheptadecanoyl-lipoteichoic acid synthesis (n=24), unlinked, D-alanine substituted, no gene assigned.
- Anteisoheptadecanoyllipoteichoic acid (n=24), linked, unsubstituted + 24 UDP-N-acetylglucosamine <=> 24 UDP + Anteisoheptadecanoyllipoteichoic acid (n=24), linked, N-acetyl-D-glucosamine in the cytosol. anteisoheptadecanoyl-lipoteichoic acid synthesis (n=24), linked, N-acetylglucosamine substituted (EC 2.7.8.-), no gene assigned.
- Anteisoheptadecanoyllipoteichoic acid (n=24), linked, unsubstituted + 24 UDP-glucose => 24 UDP + Anteisoheptadecanoyllipoteichoic acid (n=24), linked, glucose substituted in the cytosol. anteisoheptadecanoyl-lipoteichoic acid synthesis (n=24), linked, glucose substituted (EC 2.4.1.52), encoded by unknown gene.
- H+ + NADH => NAD + H2 in the cytosol. Hydrogen:NAD+ oxidoreductase (EC 1.12.1.2), encoded by unknown gene.
- 1,2-Diacyl-sn-glycerol dioctadecanoyl + UDP-glucose => UDP + Monoglucosyl-1,2 distearoylglycerol in the cytosol. stearoyl-UDP-glucosyltransferase (monoglucosyl), encoded by unknown gene.
- UDP-glucose + Monoglucosyl-1,2 distearoylglycerol => UDP + Diglucosyl-1,2 distearoylglycerol in the cytosol. stearoyl-UDP-glucosyltransferase (diglucosyl), encoded by unknown gene.
- 24 CDPglycerol + Diglucosyl-1,2 distearoylglycerol => Stearoyllipoteichoic acid (n=24), linked, unsubstituted + 24 CMP in the cytosol. stearoyl-lipoteichoic acid synthesis (n=24), linked, unsubstituted (EC 2.7.8.12), encoded by unknown gene.
- 24 ATP + Stearoyllipoteichoic acid (n=24), linked, unsubstituted + 24 D-Alanine => 24 PPi + Stearoyllipoteichoic acid (n=24), linked, D-alanine substituted + 24 AMP in the cytosol. stearoyl-lipoteichoic acid synthesis (n=24), unlinked, D-alanine substituted, no gene assigned.
- Stearoyllipoteichoic acid (n=24), linked, unsubstituted + 24 UDP-N-acetylglucosamine <=> 24 UDP + Stearoyllipoteichoic acid (n=24), linked, N-acetyl-D-glucosamine in the cytosol. stearoyl-lipoteichoic acid synthesis (n=24), linked, N-acetylglucosamine substituted (EC 2.7.8.-), no gene assigned.
- Stearoyllipoteichoic acid (n=24), linked, unsubstituted + 24 UDP-glucose => 24 UDP + Stearoyllipoteichoic acid (n=24), linked, glucose substituted in the cytosol. stearoyl-lipoteichoic acid synthesis (n=24), linked, glucose substituted (EC 2.4.1.52), encoded by unknown gene.
- H+ [extracellular] + L-Tryptophan [extracellular] => H+ [cytosol] + L-Tryptophan [cytosol]. L-tryptophan transport in via proton symport (EC 2.A.3.1.-), encoded by unknown gene.
- H2CO3 [cytosol] + Na+ [cytosol] => Na+ [extracellular] + H2CO3 [extracellular]. bicarbonate transport (Na/HCO3 cotransport), encoded by unknown gene.
- NAD + H2O + N2 => NADH + Nitrous oxide in the cytosol. Nitrogen:(NAD) oxidoreductase (N2O-forming) (EC 1.7.99.6), encoded by unknown gene.
- Mg [cytosol] <=> Mg [extracellular]. magnesium transport in/out via permease (no H+) (EC 1.A.35.-.-), no gene assigned.
- ATP [cytosol] + H2O [cytosol] + Mg [extracellular] => H+ [cytosol] + ADP [cytosol] + Phosphate [cytosol] + Mg [cytosol]. magnesium transport via ABC system (EC 3.6.3.2), encoded by unknown gene.
- H+ [extracellular] + K+ [extracellular] + Zn2+ [cytosol] <=> H+ [cytosol] + K+ [cytosol] + Zn2+ [extracellular]. ZN2t4, no gene assigned.
- ATP [cytosol] + H2O [cytosol] + Zn2+ [extracellular] => H+ [cytosol] + ADP [cytosol] + Phosphate [cytosol] + Zn2+ [cytosol]. Zinc-ABC transport (EC 3.A.1.15.-, 7.2.2.s), no gene assigned.
- H2S2O3 + trdrd + O-Acetyl-L-serine => Acetate + trdox + Sulfite + L-Cysteine in the cytosol. cysteine synthase (Thiosulfate) (EC 2.5.1.47), no gene assigned.
- trdox + H2O + Peptide-L-methionine <=> trdrd + Peptide-L-methionine (R)-S-oxide in the cytosol. peptide-methionine:thioredoxin-disulfide S-oxidoreductase (EC 1.8.4.12), no gene assigned.
- trdrd + H2O2 => trdox + 2 H2O in the cytosol. hydrogen peroxide reductase (thioredoxin) (EC 1.11.1.-), no gene assigned.
- ATP [cytosol] + H2O [cytosol] + Cu2+ [extracellular] => H+ [cytosol] + ADP [cytosol] + Phosphate [cytosol] + Cu2+ [cytosol]. Copper transport via ABC system, no gene assigned.
- ATP [cytosol] + H2O [cytosol] + Cu2+ [cytosol] <=> H+ [cytosol] + ADP [cytosol] + Phosphate [cytosol] + Cu2+ [extracellular]. Copper export via ATPase (EC 3.6.3.4), no gene assigned.